Cardiolipin Biosynthesis CL(18:0/22:5(4Z,7Z,10Z,13Z,16Z)/18:2(9Z,12Z)/18:4(6Z,9Z,12Z,15Z)) (SMP0213375)

Organism: Homo sapiens
Category: Metabolite Pathway / Metabolic

Description
Cardiolipin (CL) is an important component of the inner mitochondrial membrane where it constitutes about 20% of the total lipid composition. It is essential for the optimal function of numerous enzymes that are involved in mitochondrial energy metabolism (Wikipedia). Cardiolipin biosynthesis occurs mainly in the mitochondria, but there also exists an alternative synthesis route for CDP-diacylglycerol that takes place in the endoplasmic reticulum. This second route may supplement this pathway. All membrane-localized enzymes are coloured dark green in the image. First, dihydroxyacetone phosphate (or glycerone phosphate) from glycolysis is used by the cytosolic enzyme glycerol-3-phosphate dehydrogenase [NAD(+)] to synthesize sn-glycerol 3-phosphate. Second, the mitochondrial outer membrane enzyme glycerol-3-phosphate acyltransferase esterifies an acyl-group to the sn-1 position of sn-glycerol 3-phosphate to form 1-acyl-sn-glycerol 3-phosphate (lysophosphatidic acid or LPA). Third, the enzyme 1-acyl-sn-glycerol-3-phosphate acyltransferase converts LPA into phosphatidic acid (PA or 1,2-diacyl-sn-glycerol 3-phosphate) by esterifying an acyl-group to the sn-2 position of the glycerol backbone. PA is then transferred to the inner mitochondrial membrane to continue cardiolipin synthesis. Fourth, magnesium-dependent phosphatidate cytidylyltransferase catalyzes the conversion of PA into CDP-diacylglycerol. Fifth, CDP-diacylglycerol--glycerol-3-phosphate 3-phosphatidyltransferase synthesizes phosphatidylglycerophosphate (PGP). Sixth, phosphatidylglycerophosphatase and protein-tyrosine phosphatase dephosphorylates PGP to form phosphatidylglycerol (PG). Last, cardiolipin synthase catalyzes the synthesis of cardiolipin by transferring a phosphatidyl group from a second CDP-diacylglycerol to PG. It requires a divalent metal cation cofactor.

Reactions among these elements
1. Dihydroxyacetone phosphate + NADH => Glycerol 3-phosphate + NAD; enzyme: Glycerol-3-phosphate dehydrogenase [NAD(+)], cytoplasmic (GPD1)
2. LysoPA(18:0/0:0) + Osbondoyl-CoA => PA(18:0/22:5(4Z,7Z,10Z,13Z,16Z)) + Coenzyme A; enzyme: 1-Acyl-sn-glycerol-3-phosphate acyltransferase epsilon (AGPAT5)
3. Cytidine triphosphate + PA(18:0/22:5(4Z,7Z,10Z,13Z,16Z)) => Pyrophosphate + CDP-DG(18:0/22:5(4Z,7Z,10Z,13Z,16Z)); enzyme: Phosphatidate cytidylyltransferase 2 (CDS2)
4. CDP-DG(18:0/22:5(4Z,7Z,10Z,13Z,16Z)) + Glycerol 3-phosphate => PGP(18:0/22:5(4Z,7Z,10Z,13Z,16Z)) + Cytidine monophosphate; enzyme: CDP-diacylglycerol--glycerol-3-phosphate 3-phosphatidyltransferase, mitochondrial (PGS1)

Proteins
Glycerol-3-phosphate dehydrogenase [NAD(+)], cytoplasmic (GPD1, P21695); 1-Acyl-sn-glycerol-3-phosphate acyltransferase epsilon (AGPAT5, Q9NUQ2); Phosphatidate cytidylyltransferase 2 (CDS2, O95674); CDP-diacylglycerol--glycerol-3-phosphate 3-phosphatidyltransferase, mitochondrial (PGS1, Q32NB8); Phosphatidylglycerophosphatase and protein-tyrosine phosphatase 1 (PTPMT1, Q8WUK0); Cardiolipin synthase (CRLS1, Q9UJA2); Glycerol-3-phosphate acyltransferase

Genes in the diagram
GPAM

Metabolites
CDP-DG(18:0/22:5(4Z,7Z,10Z,13Z,16Z)); Coenzyme A; Cytidine monophosphate; Cytidine triphosphate; Dihydroxyacetone phosphate; Glycerol 3-phosphate; Heptadecanoyl-CoA; Hydrogen Ion; LysoPA(18:0/0:0); NAD; NADH; Osbondoyl-CoA; PA(18:0/22:5(4Z,7Z,10Z,13Z,16Z)); PG(16:0/16:0); PGP(18:0/22:5(4Z,7Z,10Z,13Z,16Z)); Phosphate; Pyrophosphate; Water

References
PMID 16678169, PMID 21173190, PMID 22409430, PMID 18238778, PMID 16460752, PMID 24549054, PMID 7772607, PMID 14702039, PMID 17974005